AGORA2 Bacillus cereus HD73: Aminobenzoate degradation
Organism: Bacillus cereus HD73
8 reactions and 17 genes.

1. 4 hydroxybenzoate carboxy lyase phenol forming
   4-hydroxybenzoate + proton <=> Carbon dioxide + Phenol  (cytosol)
   Genes: IG1_RS02855

2. Aryl dialkyl phosphate hydrolase
   Aryl dialkyl phosphate + Water <=> Dialkyl phosphate + proton + Phenol  (cytosol)
   Genes: WP_000687366.1 or IG1_RS12985

3. 4-Nitrophenyl phosphate phosphohydrolase, EC 3.1.3.1, 3.1.3.2, 3.1.3.41
   4-nitrophenyl phosphate(2-) + Water => proton + hydrogenphosphate + 4-Hydroxynitrobenzene, p-Nitrophenol  (cytosol)
   Genes: WP_000714912.1 or WP_000435017.1 or WP_000434873.1 or WP_000418920.1 or WP_000454752.1 or WP_000750566.1 or WP_000880691.1 or IG1_RS02815 or WP_000935930.1 or IG1_RS19630

4. 4-aminobenzoate,NADPH:oxygen oxidoreductase (1-hydroxylating, decarboxylating)
   4-Aminobenzoate + 2 proton + Nicotinamide adenine dinucleotide phosphate - reduced + O2 => 4-Aminophenol + Carbon dioxide + Water + Nicotinamide adenine dinucleotide phosphate  (cytosol)
   Genes: IG1_RS08850

5. 4-aminobenzoate,NADH:oxygen oxidoreductase (1-hydroxylating, decarboxylating)
   4-Aminobenzoate + 2 proton + Nicotinamide adenine dinucleotide - reduced + O2 => 4-Aminophenol + Carbon dioxide + Water + Nicotinamide adenine dinucleotide  (cytosol)
   Genes: IG1_RS08850

6. Acylamide aminohydrolase, EC 3.5.1.4
   Benzamide + Water => benzoate + Ammonium  (cytosol)
   Genes: IG1_RS04425

7. Digallate acylhydrolase
   Digallate + Water <=> 2 Gallate + proton  (cytosol)
   Genes: WP_000594883.1

8. mandelamide hydrolase
   Water + (R)-Mandelamide <=> Ammonium + (R)-Mandelate  (cytosol)
   Genes: WP_000858061.1

Genes: IG1_RS02855, WP_000714912.1, WP_000435017.1, WP_000434873.1, WP_000418920.1, WP_000454752.1, WP_000750566.1, WP_000880691.1, IG1_RS02815, WP_000935930.1, IG1_RS19630, IG1_RS08850, WP_000687366.1, IG1_RS12985, IG1_RS04425, WP_000594883.1, WP_000858061.1